One subsystem of P. pastoris model iMT1026 v3 (Ampholyt/ppa-yli-comparison), a genome-scale metabolic model of Komagataella phaffii GS115: 18 reactions and 8 genes.

reaction | equation | compartment | EC | gene rule | PMID
4-amino-5-hydroxymethyl-2-methylpyrimidine synthetase | H+ + 5-amino-1-(5-phospho-D-ribosyl)imidazole → Phosphate + 4-Amino-5-hydroxymethyl-2-methylpyrimidine + Glycolaldehyde | cytosol | - | - | -
hydroxymethylpyrimidine kinase (ATP) | ATP + 4-Amino-5-hydroxymethyl-2-methylpyrimidine → H+ + ADP + 4-Amino-2-methyl-5-phosphomethylpyrimidine | cytosol | 2.7.1.49 | PAS_chr3_0842 or PAS_chr1-4_0141 | -
phosphomethylpyrimidine kinase | ATP + 4-Amino-2-methyl-5-phosphomethylpyrimidine → ADP + 2-Methyl-4-amino-5-hydroxymethylpyrimidine diphosphate | cytosol | 2.7.4.7 | PAS_chr1-4_0141 or PAS_chr3_0842 | -
thiamine-phosphate diphosphorylase | H+ + 4-Methyl-5-(2-phosphoethyl)-thiazole + 2-Methyl-4-amino-5-hydroxymethylpyrimidine diphosphate → Diphosphate + Thiamin monophosphate | cytosol | 2.5.1.3 | PAS_chr4_0065 or PAS_chr3_0843 | -
thiamine-phosphate kinase | ATP + Thiamin monophosphate ⇌ ADP + Thiamine diphosphate | cytosol | 2.7.4.16 | - | -
thiamine-diphosphate kinase | ATP + Thiamine diphosphate → ADP + Thiamin triphosphate | cytosol | 2.7.4.15 | PAS_chr3_0052 | -
thiamin phosphatase | H2O + Thiamin monophosphate → Phosphate + Thiamine | cytosol | 3.1.3.- | - | -
thiaminase | H2O + Thiamine → H+ + 4-Methyl-5-(2-hydroxyethyl)-thiazole + 4-Amino-5-hydroxymethyl-2-methylpyrimidine | cytosol | 3.5.99.2 | - | -
hydroxyethylthiazole kinase | ATP + 4-Methyl-5-(2-hydroxyethyl)-thiazole → H+ + ADP + 4-Methyl-5-(2-phosphoethyl)-thiazole | cytosol | 2.7.1.50 | PAS_chr3_0648 or PAS_chr3_0843 | -
thiamine diphosphokinase | ATP + Thiamine → H+ + AMP + Thiamine diphosphate | cytosol | 2.7.6.2 | PAS_chr3_0052 | -
Pyrimidine moiety synthesis | Pyridoxal 5'-phosphate + L-Histidine → 4-Amino-2-methyl-5-phosphomethylpyrimidine | cytosol | - | - | -
D-alanine oxidase | H2O + Oxygen + D-Alanine → Ammonium + Pyruvate + H2O2 | cytosol | 1.4.3.19 | - | -
D-phenylalanine oxidase | H2O + Oxygen + D-Phenylalanine ⇌ Ammonium + H2O2 + Phenylpyruvate | cytosol | 1.4.3.19 | - | -
thiamin diphosphatase, extracellular | 2 H2O + Thiamine diphosphate → 2 Phosphate + H+ + Thiamine | extracellular space | 3.1.3.2 | PAS_chr2-1_0103 | -
thiamin phosphatase, extracellular | H2O + Thiamin monophosphate → Phosphate + Thiamine | extracellular space | 3.1.3.2 | PAS_chr2-1_0103 | -
thiazole phosphate synthesis (xylulose 5-phosphate), yeast-specific | H+ + Glycine + L-Cysteine + O-Acetyl-L-homoserine + D-Xylulose 5-phosphate → 3 H2O + CO2 + Ammonium + Pyruvate + Acetate + 4-Aminobutanoate + 4-Methyl-5-(2-phosphoethyl)-thiazole | cytosol | - | PAS_chr3_0648 | -
thiazole phosphate synthesis (ribose 5-phosphate), yeast-specifc | H+ + alpha-D-Ribose 5-phosphate + Glycine + L-Cysteine + O-Acetyl-L-homoserine → 3 H2O + CO2 + Ammonium + Pyruvate + Acetate + 4-Aminobutanoate + 4-Methyl-5-(2-phosphoethyl)-thiazole | cytosol | - | PAS_chr3_0648 | -
cysteine synthase | L-Cysteine + [Enzyme]-cysteine → L-Alanine + [Enzyme]-S-sulfanylcysteine | mitochondria | 2.8.1.7 | PAS_chr3_0037 | -

Subsystem: Thiamine Metabolism